Pichia pastoris (Fxe/biomodels): Reactions with no subsystem
Organism: Komagataella pastoris
25 reactions.

1. PAS_c131_0017, PAS_chr2-1_0739, PAS_chr1-3_0054 (comp1)
   PAS c131 0017 + PAS chr2-1 0739 + PAS chr1-3 0054 → PAS c131 0017:PAS chr2-1 0739:PAS chr1-3 0054  (cytoplasm)

2. PAS_chr1-1_0050, PAS_chr1-1_0202, PAS_chr1-4_0593, PAS_chr2-2_0294 (comp2)
   PAS chr1-1 0050 [mitochondria] + PAS chr1-1 0202 [mitochondria] + PAS chr1-4 0593 [mitochondria] + PAS chr2-2 0294 [mitochondria] → PAS chr1-1 0050:PAS chr1-1 0202:PAS chr1-4 0593:PAS chr2-2 0294 [cytoplasm]

3. PAS_chr1-1_0191, PAS_chr1-1_0484, PAS_chr1-4_0445, PAS_chr1-4_0465, PAS_chr2-1_0612, PAS_chr2-2_0165, PAS_chr3_0460, PAS_chr3_1236, PAS_chr3_1236, PAS_chr4_0990 (comp3)
   PAS chr1-1 0191 [mitochondria] + PAS chr1-1 0484 [mitochondria] + PAS chr1-4 0445 [mitochondria] + PAS chr1-4 0465 [mitochondria] + PAS chr2-1 0612 [mitochondria] + PAS chr2-2 0165 [mitochondria] + PAS chr3 0460 [mitochondria] + PAS chr3 1236 [mitochondria] + PAS chr3 1236 [mitochondria] + PAS chr4 0990 [mitochondria] → PAS chr1-1 0191:PAS chr1-1 0484:PAS chr1-4 0445:PAS chr1-4 0465:PAS chr2-1 0612:PAS chr2-2 0165:PAS chr3 0460:PAS chr3 1236:PAS chr3 1236:PAS chr4 0990 [cytoplasm]

4. PAS_chr1-1_0282, PAS_chr4_0197 (comp4)
   PAS chr1-1 0282 + PAS chr4 0197 → PAS chr1-1 0282:PAS chr4 0197  (cytoplasm)

5. PAS_chr1-3_0248, PAS_chr2-1_0423, PAS_chr2-2_0346, PAS_chr3_0741, PAS_chr3_1142, PAS_chr4_0610 (comp5)
   PAS chr1-3 0248 [endoplasmic reticulum] + PAS chr2-1 0423 [endoplasmic reticulum] + PAS chr2-2 0346 [endoplasmic reticulum] + PAS chr3 0741 [endoplasmic reticulum] + PAS chr3 1142 [endoplasmic reticulum] + PAS chr4 0610 [endoplasmic reticulum] → PAS chr1-3 0248:PAS chr2-1 0423:PAS chr2-2 0346:PAS chr3 0741:PAS chr3 1142:PAS chr4 0610 [cytoplasm]

6. PAS_chr1-4_0047, PAS_chr2-1_0402, PAS_chr4_0308 (comp6)
   PAS chr1-4 0047 + PAS chr2-1 0402 + PAS chr4 0308 → PAS chr1-4 0047:PAS chr2-1 0402:PAS chr4 0308  (cytoplasm)

7. PAS_chr1-4_0295, PAS_chr1-1_0008 (comp7)
   PAS chr1-4 0295 + PAS chr1-1 0008 → PAS chr1-4 0295:PAS chr1-1 0008  (cytoplasm)

8. PAS_chr2-1_0120, PAS_chr4_0580 (comp8)
   PAS chr2-1 0120 [mitochondria] + PAS chr4 0580 [mitochondria] → PAS chr2-1 0120:PAS chr4 0580 [cytoplasm]

9. PAS_chr2-1_0456, PAS_chr3_0808, PAS_chr4_0120, PAS_chr2-2_0366, PAS_chr2-2_0235, PAS_chr3_0585, PAS_chr3_0619, PAS_chr2-2_0462, PAS_chr2-1_0359, PAS_chr1-4_0575, PAS_chr1-4_0371, PAS_chr4_0535, PAS_chr4_0355, PAS_chr3_1188, PAS_chr4_0142, PAS_chr1-4_0039 (comp9)
   PAS chr2-1 0456 [mitochondria] + PAS chr3 0808 [mitochondria] + PAS chr4 0120 [mitochondria] + PAS chr2-2 0366 [mitochondria] + PAS chr2-2 0235 [mitochondria] + PAS chr3 0585 [mitochondria] + PAS chr3 0619 [mitochondria] + PAS chr2-2 0462 [mitochondria] + PAS chr2-1 0359 [mitochondria] + PAS chr1-4 0575 [mitochondria] + PAS chr1-4 0371 [mitochondria] + PAS chr4 0535 [mitochondria] + PAS chr4 0355 [mitochondria] + PAS chr3 1188 [mitochondria] + PAS chr4 0142 [mitochondria] + PAS chr1-4 0039 [mitochondria] → PAS chr2-1 0456:PAS chr3 0808:PAS chr4 0120:PAS chr2-2 0366:PAS chr2-2 0235:PAS chr3 0585:PAS chr3 0619:PAS chr2-2 0462:PAS chr2-1 0359:PAS chr1-4 0575:PAS chr1-4 0371:PAS chr4 0535:PAS chr4 0355:PAS chr3 1188:PAS chr4 0142:PAS chr1-4 0039 [cytoplasm]

10. PAS_chr2-1_0580, PAS_chr1-1_0233 (comp10)
   PAS chr2-1 0580 + PAS chr1-1 0233 → PAS chr2-1 0580:PAS chr1-1 0233  (cytoplasm)

11. PAS_chr2-1_0850, PAS_chr1-1_0322, PAS_chr1-1_0322, PAS_chr1-4_0313 (comp11)
   PAS chr2-1 0850 [mitochondria] + PAS chr1-1 0322 [mitochondria] + PAS chr1-1 0322 [mitochondria] + PAS chr1-4 0313 [mitochondria] → PAS chr2-1 0850:PAS chr1-1 0322:PAS chr1-1 0322:PAS chr1-4 0313 [cytoplasm]

12. PAS_chr2-1_0864, PAS_chr4_0228 (comp12)
   PAS chr2-1 0864 [mitochondria] + PAS chr4 0228 [mitochondria] → PAS chr2-1 0864:PAS chr4 0228 [cytoplasm]

13. PAS_chr2-2_0293, PAS_chr2-2_0290 (comp13)
   PAS chr2-2 0293 [mitochondria] + PAS chr2-2 0290 [mitochondria] → PAS chr2-2 0293:PAS chr2-2 0290 [cytoplasm]

14. PAS_chr3_0144, PAS_chr4_0276 (comp14)
   PAS chr3 0144 + PAS chr4 0276 → PAS chr3 0144:PAS chr4 0276  (cytoplasm)

15. PAS_chr3_0704, PAS_chr4_0990, PAS_chr1-1_0195, PAS_chr3_1236, PAS_chr2-1_0687, PAS_c131_0021, PAS_chr3_1040, PAS_chr1-3_0066, PAS_chr2-2_0227, PAS_chr4_0255, PAS_chr4_0674, PAS_chr1-1_0309, PAS_chr2-1_0246 (comp15)
   PAS chr3 0704 [vacuole] + PAS chr4 0990 [mitochondria] + PAS chr1-1 0195 [vacuole] + PAS chr3 1236 [mitochondria] + PAS chr2-1 0687 [vacuole] + PAS c131 0021 [vacuole] + PAS chr3 1040 [vacuole] + PAS chr1-3 0066 [vacuole] + PAS chr2-2 0227 [vacuole] + PAS chr4 0255 [vacuole] + PAS chr4 0674 [vacuole] + PAS chr1-1 0309 [vacuole] + PAS chr2-1 0246 [vacuole] → PAS chr3 0704:PAS chr4 0990:PAS chr1-1 0195:PAS chr3 1236:PAS chr2-1 0687:PAS c131 0021:PAS chr3 1040:PAS chr1-3 0066:PAS chr2-2 0227:PAS chr4 0255:PAS chr4 0674:PAS chr1-1 0309:PAS chr2-1 0246 [cytoplasm]

16. PAS_chr3_0733, PAS_FragB_0040 (comp16)
   PAS chr3 0733 + PAS FragB 0040 → PAS chr3 0733:PAS FragB 0040  (cytoplasm)

17. PAS_chr3_0765, PAS_chr3_0703, PAS_chr2-1_0868, PAS_chr2-1_0163, PAS_chr2-1_0100, PAS_chr2-1_0697, PAS_chr2-2_0349, PAS_chr1-4_0703, PAS_chr4_0229, PAS_chr1-3_0083 (comp17)
   PAS chr3 0765 + PAS chr3 0703 + PAS chr2-1 0868 + PAS chr2-1 0163 + PAS chr2-1 0100 + PAS chr2-1 0697 + PAS chr2-2 0349 + PAS chr1-4 0703 + PAS chr4 0229 + PAS chr1-3 0083 → PAS chr3 0765:PAS chr3 0703:PAS chr2-1 0868:PAS chr2-1 0163:PAS chr2-1 0100:PAS chr2-1 0697:PAS chr2-2 0349:PAS chr1-4 0703:PAS chr4 0229:PAS chr1-3 0083  (cytoplasm)

18. PAS_chr3_0799, PAS_chr4_0138 (comp18)
   PAS chr3 0799 + PAS chr4 0138 → PAS chr3 0799:PAS chr4 0138  (cytoplasm)

19. PAS_chr3_0824, PAS_chr3_0615, PAS_chr2-1_0363, PAS_chr4_0422, PAS_chr2-2_0266, PAS_chr2-1_0115, PAS_chr2-1_0226, PAS_chr2-1_0344, PAS_chr2-2_0092, PAS_chr3_0428, PAS_chr3_0745, PAS_chr4_0449, PAS_chr4_0744 (comp19)
   PAS chr3 0824 [mitochondria] + PAS chr3 0615 [mitochondria] + PAS chr2-1 0363 [mitochondria] + PAS chr4 0422 [mitochondria] + PAS chr2-2 0266 [mitochondria] + PAS chr2-1 0115 [mitochondria] + PAS chr2-1 0226 [mitochondria] + PAS chr2-1 0344 [mitochondria] + PAS chr2-2 0092 [mitochondria] + PAS chr3 0428 [mitochondria] + PAS chr3 0745 [mitochondria] + PAS chr4 0449 [mitochondria] + PAS chr4 0744 [mitochondria] → PAS chr3 0824:PAS chr3 0615:PAS chr2-1 0363:PAS chr4 0422:PAS chr2-2 0266:PAS chr2-1 0115:PAS chr2-1 0226:PAS chr2-1 0344:PAS chr2-2 0092:PAS chr3 0428:PAS chr3 0745:PAS chr4 0449:PAS chr4 0744 [cytoplasm]

20. PAS_chr3_0831, PAS_chr2-2_0407 (comp20)
   PAS chr3 0831 [mitochondria] + PAS chr2-2 0407 [mitochondria] → PAS chr3 0831:PAS chr2-2 0407 [cytoplasm]

21. PAS_chr3_0942, PAS_chr1-1_0259, PAS_chr3_0568, PAS_chr3_0651, PAS_chr3_0574, PAS_chr2-2_0431, PAS_chr2-2_0387, PAS_chr2-1_0125, PAS_chr2-1_0554, PAS_chr4_0826, PAS_chr1-4_0324, PAS_chr4_0925, PAS_chr4_0697, PAS_chr4_0302, PAS_chr4_0239, PAS_chr1-4_0645, PAS_chr4_0735 (comp21)
   PAS chr3 0942 + PAS chr1-1 0259 + PAS chr3 0568 + PAS chr3 0651 + PAS chr3 0574 + PAS chr2-2 0431 + PAS chr2-2 0387 + PAS chr2-1 0125 + PAS chr2-1 0554 + PAS chr4 0826 + PAS chr1-4 0324 + PAS chr4 0925 + PAS chr4 0697 + PAS chr4 0302 + PAS chr4 0239 + PAS chr1-4 0645 + PAS chr4 0735 → PAS chr3 0942:PAS chr1-1 0259:PAS chr3 0568:PAS chr3 0651:PAS chr3 0574:PAS chr2-2 0431:PAS chr2-2 0387:PAS chr2-1 0125:PAS chr2-1 0554:PAS chr4 0826:PAS chr1-4 0324:PAS chr4 0925:PAS chr4 0697:PAS chr4 0302:PAS chr4 0239:PAS chr1-4 0645:PAS chr4 0735  (cytoplasm)

22. PAS_chr3_0942, PAS_chr1-1_0259, PAS_chr3_0568, PAS_chr3_0651, PAS_chr3_0574, PAS_chr2-2_0431, PAS_chr2-2_0387, PAS_chr2-1_0125, PAS_chr2-1_0554, PAS_chr4_0826, PAS_chr1-4_0324, PAS_chr4_0925, PAS_chr4_0697, PAS_chr4_0302, PAS_chr4_0239, PAS_chr4_0735 (comp22)
   PAS chr3 0942 + PAS chr1-1 0259 + PAS chr3 0568 + PAS chr3 0651 + PAS chr3 0574 + PAS chr2-2 0431 + PAS chr2-2 0387 + PAS chr2-1 0125 + PAS chr2-1 0554 + PAS chr4 0826 + PAS chr1-4 0324 + PAS chr4 0925 + PAS chr4 0697 + PAS chr4 0302 + PAS chr4 0239 + PAS chr4 0735 → PAS chr3 0942:PAS chr1-1 0259:PAS chr3 0568:PAS chr3 0651:PAS chr3 0574:PAS chr2-2 0431:PAS chr2-2 0387:PAS chr2-1 0125:PAS chr2-1 0554:PAS chr4 0826:PAS chr1-4 0324:PAS chr4 0925:PAS chr4 0697:PAS chr4 0302:PAS chr4 0239:PAS chr4 0735  (cytoplasm)

23. PAS_chr3_1111, PAS_chr2-2_0283, PAS_chr4_0733, PAS_chr1-4_0487, PAS_chr3_0424 (comp23)
   PAS chr3 1111 [mitochondria] + PAS chr2-2 0283 [mitochondria] + PAS chr4 0733 [mitochondria] + PAS chr1-4 0487 [mitochondria] + PAS chr3 0424 [mitochondria] → PAS chr3 1111:PAS chr2-2 0283:PAS chr4 0733:PAS chr1-4 0487:PAS chr3 0424 [cytoplasm]

24. PAS_chr4_0419, PAS_chr4_0732 (comp24)
   PAS chr4 0419 + PAS chr4 0732 → PAS chr4 0419:PAS chr4 0732  (cytoplasm)

25. PAS_chr4_0736, PAS_chr4_0731, PAS_chr4_0226, PAS_chr4_0300, PAS_chr4_0387 (comp25)
   PAS chr4 0736 + PAS chr4 0731 + PAS chr4 0226 + PAS chr4 0300 + PAS chr4 0387 → PAS chr4 0736:PAS chr4 0731:PAS chr4 0226:PAS chr4 0300:PAS chr4 0387  (cytoplasm)